AGORA2 Escherichia coli 179550: Peptide metabolism
Organism: Escherichia coli 179550
18 reactions and 9 genes.

1. Hydrolysis of L-alanyl-L-aspartate (ALAASP1c), EC 3.4.11.23
   L-alanyl-L-aspartate + H2O <-> L-alanine + L-aspartate  (cytosol)
   Genes: (WP_001018194.1 or EC179550_RS03160) or EC179550_RS25320 or EC179550_RS15050 or EC179550_RS07285 or EC179550_RS03660 or EC179550_RS06710 or EC179550_RS15705 or (EC179550_RS25775 or EC179550_RS06710)
   MetaNetX MNXR63966

2. Hydrolysis of L-alanyl-L-glutamine (ALAGLN1c), EC 3.4.11.23
   L-alanyl-L-glutamine + H2O <-> L-alanine + L-glutamine  (cytosol)
   Genes: (WP_001018194.1 or EC179550_RS03160) or EC179550_RS25320 or EC179550_RS15050 or EC179550_RS07285 or EC179550_RS03660 or EC179550_RS06710 or EC179550_RS15705 or (EC179550_RS06710 or EC179550_RS25775)
   MetaNetX MNXR63967

3. Hydrolysis of L-alanyl-L-glutamate (ALAGLU1c), EC 3.4.11.23
   L-alanyl-L-glutamate + H2O <-> L-alanine + L-glutamate  (cytosol)
   Genes: (WP_001018194.1 or EC179550_RS03160) or EC179550_RS25320 or EC179550_RS15050 or EC179550_RS07285 or EC179550_RS03660 or EC179550_RS06710 or EC179550_RS15705 or (EC179550_RS06710 or EC179550_RS25775)
   MetaNetX MNXR46338

4. Hydrolysis of L-alanylglycine (ALAGLY1c), EC 3.4.11.23
   L-alanylglycine + H2O <-> L-alanine + Glycine  (cytosol)
   Genes: (WP_001018194.1 or EC179550_RS03160) or EC179550_RS25320 or EC179550_RS15050 or EC179550_RS07285 or EC179550_RS03660 or EC179550_RS06710 or EC179550_RS15705 or (EC179550_RS25775 or EC179550_RS06710)
   MetaNetX MNXR63968

5. Hydrolysis of L-alanyl-L-histidine (ALAHIS1c), EC 3.4.11.23
   L-alanyl-L-histidine + H2O <-> L-alanine + L-histidine  (cytosol)
   Genes: (WP_001018194.1 or EC179550_RS03160) or EC179550_RS25320 or EC179550_RS15050 or EC179550_RS07285 or EC179550_RS03660 or EC179550_RS06710 or EC179550_RS15705 or (EC179550_RS25775 or EC179550_RS06710)
   MetaNetX MNXR63969

6. Hydrolysis of L-alanyl-L-leucine (ALALEU1c), EC 3.4.11.23
   L-alanyl-L-leucine + H2O <-> L-alanine + L-leucine  (cytosol)
   Genes: (EC179550_RS03160 or WP_001018194.1) or EC179550_RS25320 or EC179550_RS15050 or EC179550_RS07285 or EC179550_RS03660 or EC179550_RS06710 or EC179550_RS15705 or (EC179550_RS06710 or EC179550_RS25775)
   MetaNetX MNXR14387

7. Hydrolysis of L-alanyl-L-threonine (ALATHR1c), EC 3.4.11.23
   L-alanyl-L-threonine + H2O <-> L-alanine + L-threonine  (cytosol)
   Genes: (EC179550_RS03160 or WP_001018194.1) or EC179550_RS25320 or EC179550_RS15050 or EC179550_RS07285 or EC179550_RS03660 or EC179550_RS06710 or EC179550_RS15705 or (EC179550_RS25775 or EC179550_RS06710)
   MetaNetX MNXR80879

8. Hydrolysis of L-methionyl-L-alanine (METALA1c), EC 3.4.11.23
   H2O + L-methionyl-L-alanine <-> L-alanine + L-methionine  (cytosol)
   Genes: (WP_001018194.1 or EC179550_RS03160) or EC179550_RS25320 or EC179550_RS15050 or EC179550_RS07285 or EC179550_RS03660 or EC179550_RS06710 or EC179550_RS15705 or (EC179550_RS06710 or EC179550_RS25775)
   MetaNetX MNXR80876

9. Hydrolysis of Glycyl-L-methionine (GLYMET1c), EC 3.4.11.23
   Glycyl-L-methionine + H2O <-> Glycine + L-methionine  (cytosol)
   Genes: (WP_001018194.1 or EC179550_RS03160) or EC179550_RS25320 or EC179550_RS15050 or EC179550_RS07285 or EC179550_RS03660 or EC179550_RS06710 or EC179550_RS15705 or (EC179550_RS25775 or EC179550_RS06710)
   MetaNetX MNXR63965

10. Hydrolysis of Glycyl-L-asparagine (GLYASN1c), EC 3.4.11.23
   Glycyl-L-asparagine + H2O <-> L-asparagine + Glycine  (cytosol)
   Genes: (WP_001018194.1 or EC179550_RS03160) or EC179550_RS25320 or EC179550_RS15050 or EC179550_RS07285 or EC179550_RS03660 or EC179550_RS06710 or EC179550_RS15705 or (EC179550_RS25775 or EC179550_RS06710)
   MetaNetX MNXR63971

11. Hydrolysis of Glycyl-L-aspartate (GLYASP1c), EC 3.4.11.23
   Glycyl-L-aspartate + H2O <-> L-aspartate + Glycine  (cytosol)
   Genes: (WP_001018194.1 or EC179550_RS03160) or EC179550_RS25320 or EC179550_RS15050 or EC179550_RS07285 or EC179550_RS03660 or EC179550_RS06710 or EC179550_RS15705 or (EC179550_RS06710 or EC179550_RS25775)
   MetaNetX MNXR63975

12. Hydrolysis of Glycyl-L-glutamine (GLYGLN1c), EC 3.4.11.23
   Glycyl-L-glutamine + H2O <-> L-glutamine + Glycine  (cytosol)
   Genes: (WP_001018194.1 or EC179550_RS03160) or EC179550_RS25320 or EC179550_RS15050 or EC179550_RS07285 or EC179550_RS03660 or EC179550_RS06710 or EC179550_RS15705 or (EC179550_RS06710 or EC179550_RS25775)
   MetaNetX MNXR63972

13. Hydrolysis of Glycyl-L-glutamate (GLYGLU1c), EC 3.4.11.23
   Glycyl-L-glutamate + H2O <-> L-glutamate + Glycine  (cytosol)
   Genes: (WP_001018194.1 or EC179550_RS03160) or EC179550_RS25320 or EC179550_RS15050 or EC179550_RS07285 or EC179550_RS03660 or EC179550_RS06710 or EC179550_RS15705 or (EC179550_RS06710 or EC179550_RS25775)
   MetaNetX MNXR63973

14. Hydrolysis of Glycylleucine (GLYLEUHYDROc), EC 3.4.11.2
   Glycylleucine + H2O <-> Glycine + L-leucine  (cytosol)
   Genes: (EC179550_RS03160 or WP_001018194.1) or EC179550_RS25320 or EC179550_RS15050 or EC179550_RS07285 or EC179550_RS03660 or EC179550_RS06710 or EC179550_RS15705 or (EC179550_RS06710 or EC179550_RS25775)
   MetaNetX MNXR100349

15. Hydrolysis of Glycylphenylalanine (GLYPHEHYc), EC 3.4.11.2
   Glycylphenylalanine + H2O <-> Glycine + L-phenylalanine  (cytosol)
   Genes: (WP_001018194.1 or EC179550_RS03160) or EC179550_RS25320 or EC179550_RS15050 or EC179550_RS07285 or EC179550_RS03660 or EC179550_RS06710 or EC179550_RS15705 or (EC179550_RS06710 or EC179550_RS25775)
   MetaNetX MNXR100357

16. Hydrolysis of Prolylglycine (GLYPROPRO1c), EC 3.4.13.18
   Glycylproline + H2O <-> Glycine + L-proline  (cytosol)
   Genes: (WP_001018194.1 or EC179550_RS03160) or EC179550_RS25320 or EC179550_RS15050 or EC179550_RS07285 or EC179550_RS03660 or EC179550_RS06710 or EC179550_RS15705 or (EC179550_RS25775 or EC179550_RS06710)
   MetaNetX MNXR100360

17. Hydrolysis of Glycyl-L-tyrosine (GLYTYR1c), EC 3.4.11.23
   Glycyl-L-tyrosine + H2O <-> Glycine + L-tyrosine  (cytosol)
   Genes: (EC179550_RS03160 or WP_001018194.1) or EC179550_RS25320 or EC179550_RS15050 or EC179550_RS07285 or EC179550_RS03660 or EC179550_RS06710 or EC179550_RS15705 or (EC179550_RS25775 or EC179550_RS06710)
   MetaNetX MNXR29607

18. Gly-Cys aminopeptidase (AMPTASEGC)
   Gly-Cys + H2O -> L-cysteine + Glycine  (cytosol)
   Genes: (EC179550_RS03160 or WP_001018194.1) or EC179550_RS25320 or EC179550_RS15050 or EC179550_RS07285 or EC179550_RS03660 or EC179550_RS06710 or EC179550_RS15705 or (EC179550_RS06710 or EC179550_RS25775)
   MetaNetX MNXR29604